RBA model of The Consensus Genome-Scale Metabolic Model of Yeast (SchubertP/DeleteriousGenes): Reactions with no subsystem (part 55 of 84)
Organism: Saccharomyces cerevisiae S288C
5178 reactions and 1384 genes.

reaction | equation | compartment | EC | gene rule | PMID
PROD_YLR360W: production reaction for YLR360W (µmol) | 0.013 Ala-tRNA(Ala) [cytoplasm] + 0.878 GTP [cytoplasm] + 1.317 H2O [cytoplasm] + 0.005 Cys-tRNA(Cys) [cytoplasm] + 0.024 Asp-tRNA(Asp) [cytoplasm] + 0.024 Glu-tRNA(Glu) [cytoplasm] + 0.019 Phe-tRNA(Phe) [cytoplasm] + 0.017 Gly-tRNA(Gly) [cytoplasm] + 0.011 His-tRNA(His) [cytoplasm] + 0.041 Ile-tRNA(Ile) [cytoplasm] + 0.038 Lys-tRNA(Lys) [cytoplasm] + 0.059 Leu-tRNA(Leu) [cytoplasm] + 0.008 Met-tRNA(Met) [cytoplasm] + 0.022 Asn-tRNA(Asn) [cytoplasm] + 0.012 Pro-tRNA(Pro) [cytoplasm] + 0.022 Gln-tRNA(Gln) [cytoplasm] + 0.02 Arg-tRNA(Arg) [cytoplasm] + 0.043 Ser-tRNA(Ser) [cytoplasm] + 0.019 Thr-tRNA(Thr) [cytoplasm] + 0.018 Val-tRNA(Val) [cytoplasm] + 0.002 Trp-tRNA(Trp) [cytoplasm] + 0.022 Tyr-tRNA(Tyr) [cytoplasm] + 0.439 ATP [cytoplasm] → 0.013 tRNA(Ala) [cytoplasm] + 0.878 GDP [cytoplasm] + 1.317 phosphate [cytoplasm] + 1.756 H+ [cytoplasm] + 0.005 tRNA(Cys) [cytoplasm] + 0.024 tRNA(Asp) [cytoplasm] + 0.024 tRNA(Glu) [cytoplasm] + 0.019 tRNA(Phe) [cytoplasm] + 0.017 tRNA(Gly) [cytoplasm] + 0.011 tRNA(His) [cytoplasm] + 0.041 tRNA(Ile) [cytoplasm] + 0.038 tRNA(Lys) [cytoplasm] + 0.059 tRNA(Leu) [cytoplasm] + 0.008 tRNA(Met) [cytoplasm] + 0.022 tRNA(Asn) [cytoplasm] + 0.012 tRNA(Pro) [cytoplasm] + 0.022 tRNA(Gln) [cytoplasm] + 0.02 tRNA(Arg) [cytoplasm] + 0.043 tRNA(Ser) [cytoplasm] + 0.019 tRNA(Thr) [cytoplasm] + 0.018 tRNA(Val) [cytoplasm] + 0.002 tRNA(Trp) [cytoplasm] + 0.022 tRNA(Tyr) [cytoplasm] + 0.439 capacity pm_translation [cytoplasm] + 0.439 ADP [cytoplasm] + 0.02195 capacity pm_folding [cytoplasm] + macromolecule YLR360W (Q05919) [vacuole] | several | - | - | -
PROD_YLR369W: production reaction for YLR369W (µmol) | 0.045 Ala-tRNA(Ala) [cytoplasm] + 1.314 GTP [cytoplasm] + 2.628 H2O [cytoplasm] + 0.001 Cys-tRNA(Cys) [cytoplasm] + 0.043 Asp-tRNA(Asp) [cytoplasm] + 0.043 Glu-tRNA(Glu) [cytoplasm] + 0.022 Phe-tRNA(Phe) [cytoplasm] + 0.044 Gly-tRNA(Gly) [cytoplasm] + 0.004 His-tRNA(His) [cytoplasm] + 0.062 Ile-tRNA(Ile) [cytoplasm] + 0.054 Lys-tRNA(Lys) [cytoplasm] + 0.059 Leu-tRNA(Leu) [cytoplasm] + 0.012 Met-tRNA(Met) [cytoplasm] + 0.046 Asn-tRNA(Asn) [cytoplasm] + 0.024 Pro-tRNA(Pro) [cytoplasm] + 0.028 Gln-tRNA(Gln) [cytoplasm] + 0.029 Arg-tRNA(Arg) [cytoplasm] + 0.044 Ser-tRNA(Ser) [cytoplasm] + 0.042 Thr-tRNA(Thr) [cytoplasm] + 0.042 Val-tRNA(Val) [cytoplasm] + 0.013 Tyr-tRNA(Tyr) [cytoplasm] + 1.314 ATP [cytoplasm] + 0.657 ATP [mitochondrion] + 0.657 H2O [mitochondrion] → 0.045 tRNA(Ala) [cytoplasm] + 1.314 GDP [cytoplasm] + 2.628 phosphate [cytoplasm] + 3.285 H+ [cytoplasm] + 0.001 tRNA(Cys) [cytoplasm] + 0.043 tRNA(Asp) [cytoplasm] + 0.043 tRNA(Glu) [cytoplasm] + 0.022 tRNA(Phe) [cytoplasm] + 0.044 tRNA(Gly) [cytoplasm] + 0.004 tRNA(His) [cytoplasm] + 0.062 tRNA(Ile) [cytoplasm] + 0.054 tRNA(Lys) [cytoplasm] + 0.059 tRNA(Leu) [cytoplasm] + 0.012 tRNA(Met) [cytoplasm] + 0.046 tRNA(Asn) [cytoplasm] + 0.024 tRNA(Pro) [cytoplasm] + 0.028 tRNA(Gln) [cytoplasm] + 0.029 tRNA(Arg) [cytoplasm] + 0.044 tRNA(Ser) [cytoplasm] + 0.042 tRNA(Thr) [cytoplasm] + 0.042 tRNA(Val) [cytoplasm] + 0.013 tRNA(Tyr) [cytoplasm] + 0.657 capacity pm_translation [cytoplasm] + 1.314 ADP [cytoplasm] + 0.03285 capacity pm_folding [cytoplasm] + 0.03285 capacity pm_tom_translocation [cytoplasm] + 0.657 ADP [mitochondrion] + 0.657 phosphate [mitochondrion] + 0.657 H+ [mitochondrion] + 0.03285 capacity pm_tim23_translocation [cytoplasm] + macromolecule YLR369W (Q05931) [mitochondrion] | several | - | - | -
V_EC_ISCCR: ISCCR_enzyme concentration (µmol) | macromolecule YLR369W (Q05931) [mitochondrion] + 9.25473 fwd efficiency ISCCR_enzyme [cytoplasm] → 0.657 compartment density for m [mitochondrion] + 0.657 compartment density for cell [cell] | several | - | SSQ1 | -
PROD_YLR372W: production reaction for YLR372W (µmol) | 0.021 Ala-tRNA(Ala) [cytoplasm] + 0.69 GTP [cytoplasm] + 1.035 H2O [cytoplasm] + 0.005 Cys-tRNA(Cys) [cytoplasm] + 0.004 Asp-tRNA(Asp) [cytoplasm] + 0.012 Glu-tRNA(Glu) [cytoplasm] + 0.026 Phe-tRNA(Phe) [cytoplasm] + 0.019 Gly-tRNA(Gly) [cytoplasm] + 0.01 His-tRNA(His) [cytoplasm] + 0.027 Ile-tRNA(Ile) [cytoplasm] + 0.022 Lys-tRNA(Lys) [cytoplasm] + 0.044 Leu-tRNA(Leu) [cytoplasm] + 0.004 Met-tRNA(Met) [cytoplasm] + 0.012 Asn-tRNA(Asn) [cytoplasm] + 0.008 Pro-tRNA(Pro) [cytoplasm] + 0.011 Gln-tRNA(Gln) [cytoplasm] + 0.007 Arg-tRNA(Arg) [cytoplasm] + 0.03 Ser-tRNA(Ser) [cytoplasm] + 0.023 Thr-tRNA(Thr) [cytoplasm] + 0.028 Val-tRNA(Val) [cytoplasm] + 0.008 Trp-tRNA(Trp) [cytoplasm] + 0.024 Tyr-tRNA(Tyr) [cytoplasm] + 0.345 ATP [cytoplasm] → 0.021 tRNA(Ala) [cytoplasm] + 0.69 GDP [cytoplasm] + 1.035 phosphate [cytoplasm] + 1.38 H+ [cytoplasm] + 0.005 tRNA(Cys) [cytoplasm] + 0.004 tRNA(Asp) [cytoplasm] + 0.012 tRNA(Glu) [cytoplasm] + 0.026 tRNA(Phe) [cytoplasm] + 0.019 tRNA(Gly) [cytoplasm] + 0.01 tRNA(His) [cytoplasm] + 0.027 tRNA(Ile) [cytoplasm] + 0.022 tRNA(Lys) [cytoplasm] + 0.044 tRNA(Leu) [cytoplasm] + 0.004 tRNA(Met) [cytoplasm] + 0.012 tRNA(Asn) [cytoplasm] + 0.008 tRNA(Pro) [cytoplasm] + 0.011 tRNA(Gln) [cytoplasm] + 0.007 tRNA(Arg) [cytoplasm] + 0.03 tRNA(Ser) [cytoplasm] + 0.023 tRNA(Thr) [cytoplasm] + 0.028 tRNA(Val) [cytoplasm] + 0.008 tRNA(Trp) [cytoplasm] + 0.024 tRNA(Tyr) [cytoplasm] + 0.345 capacity pm_translation [cytoplasm] + 0.345 ADP [cytoplasm] + 0.01725 capacity pm_folding [cytoplasm] + macromolecule YLR372W (P40319) [endoplasmic reticulum] | several | - | - | -
V_EC_r_2159_iso2: r_2159_iso2_enzyme concentration (µmol) | macromolecule YLR372W (P40319) [endoplasmic reticulum] + 0.790167 fwd efficiency r_2159_iso2_enzyme [cytoplasm] → 0.345 compartment density for er [endoplasmic reticulum] + 0.345 compartment density for cell [cell] | several | - | ELO3 | -
V_EC_r_2157_iso2: r_2157_iso2_enzyme concentration (µmol) | macromolecule YLR372W (P40319) [endoplasmic reticulum] + 0.790167 fwd efficiency r_2157_iso2_enzyme [cytoplasm] → 0.345 compartment density for er [endoplasmic reticulum] + 0.345 compartment density for cell [cell] | several | - | ELO3 | -
V_EC_r_2158_iso2: r_2158_iso2_enzyme concentration (µmol) | macromolecule YLR372W (P40319) [endoplasmic reticulum] + 0.790167 fwd efficiency r_2158_iso2_enzyme [cytoplasm] → 0.345 compartment density for er [endoplasmic reticulum] + 0.345 compartment density for cell [cell] | several | - | ELO3 | -
V_EC_r_2160: r_2160_enzyme concentration (µmol) | macromolecule YLR372W (P40319) [endoplasmic reticulum] + 0.790167 fwd efficiency r_2160_enzyme [cytoplasm] → 0.345 compartment density for er [endoplasmic reticulum] + 0.345 compartment density for cell [cell] | several | - | ELO3 | -
PROD_YLR377C: production reaction for YLR377C (µmol) | 0.023 Ala-tRNA(Ala) + 0.696 GTP + 1.044 H2O + 0.005 Cys-tRNA(Cys) + 0.024 Asp-tRNA(Asp) + 0.016 Glu-tRNA(Glu) + 0.02 Phe-tRNA(Phe) + 0.03 Gly-tRNA(Gly) + 0.008 His-tRNA(His) + 0.025 Ile-tRNA(Ile) + 0.018 Lys-tRNA(Lys) + 0.034 Leu-tRNA(Leu) + 0.007 Met-tRNA(Met) + 0.019 Asn-tRNA(Asn) + 0.015 Pro-tRNA(Pro) + 0.011 Gln-tRNA(Gln) + 0.015 Arg-tRNA(Arg) + 0.024 Ser-tRNA(Ser) + 0.021 Thr-tRNA(Thr) + 0.022 Val-tRNA(Val) + 0.002 Trp-tRNA(Trp) + 0.009 Tyr-tRNA(Tyr) + 0.003 Mg(2+) + 0.348 ATP → 0.023 tRNA(Ala) + 0.696 GDP + 1.044 phosphate + 1.392 H+ + 0.005 tRNA(Cys) + 0.024 tRNA(Asp) + 0.016 tRNA(Glu) + 0.02 tRNA(Phe) + 0.03 tRNA(Gly) + 0.008 tRNA(His) + 0.025 tRNA(Ile) + 0.018 tRNA(Lys) + 0.034 tRNA(Leu) + 0.007 tRNA(Met) + 0.019 tRNA(Asn) + 0.015 tRNA(Pro) + 0.011 tRNA(Gln) + 0.015 tRNA(Arg) + 0.024 tRNA(Ser) + 0.021 tRNA(Thr) + 0.022 tRNA(Val) + 0.002 tRNA(Trp) + 0.009 tRNA(Tyr) + 0.348 capacity pm_translation + 0.348 ADP + 0.0174 capacity pm_folding + macromolecule YLR377C (P09201) | cytoplasm | - | - | -
V_EC_FBP: FBP_enzyme concentration (µmol) | macromolecule YLR377C (P09201) [cytoplasm] + 19.098 fwd efficiency FBP_enzyme [cytoplasm] → 0.348 compartment density for c [cytoplasm] + 0.348 compartment density for cell [cell] | several | - | FBP1 | -
PROD_YLR378C: production reaction for YLR378C (µmol) | 0.034 Ala-tRNA(Ala) + 0.96 GTP + 1.44 H2O + 0.003 Cys-tRNA(Cys) + 0.011 Asp-tRNA(Asp) + 0.019 Glu-tRNA(Glu) + 0.029 Phe-tRNA(Phe) + 0.04 Gly-tRNA(Gly) + 0.001 His-tRNA(His) + 0.047 Ile-tRNA(Ile) + 0.022 Lys-tRNA(Lys) + 0.066 Leu-tRNA(Leu) + 0.014 Met-tRNA(Met) + 0.013 Asn-tRNA(Asn) + 0.024 Pro-tRNA(Pro) + 0.023 Gln-tRNA(Gln) + 0.019 Arg-tRNA(Arg) + 0.036 Ser-tRNA(Ser) + 0.03 Thr-tRNA(Thr) + 0.026 Val-tRNA(Val) + 0.005 Trp-tRNA(Trp) + 0.018 Tyr-tRNA(Tyr) + 0.48 ATP → 0.034 tRNA(Ala) + 0.96 GDP + 1.44 phosphate + 1.92 H+ + 0.003 tRNA(Cys) + 0.011 tRNA(Asp) + 0.019 tRNA(Glu) + 0.029 tRNA(Phe) + 0.04 tRNA(Gly) + 0.001 tRNA(His) + 0.047 tRNA(Ile) + 0.022 tRNA(Lys) + 0.066 tRNA(Leu) + 0.014 tRNA(Met) + 0.013 tRNA(Asn) + 0.024 tRNA(Pro) + 0.023 tRNA(Gln) + 0.019 tRNA(Arg) + 0.036 tRNA(Ser) + 0.03 tRNA(Thr) + 0.026 tRNA(Val) + 0.005 tRNA(Trp) + 0.018 tRNA(Tyr) + 0.48 capacity pm_translation + 0.48 ADP + 0.024 capacity pm_folding + macromolecule YLR378C (P32915) | cytoplasm | - | - | -
PROD_YLR382C: production reaction for YLR382C (µmol) | 0.049 Ala-tRNA(Ala) [cytoplasm] + 1.788 GTP [cytoplasm] + 3.576 H2O [cytoplasm] + 0.012 Cys-tRNA(Cys) [cytoplasm] + 0.051 Asp-tRNA(Asp) [cytoplasm] + 0.056 Glu-tRNA(Glu) [cytoplasm] + 0.046 Phe-tRNA(Phe) [cytoplasm] + 0.047 Gly-tRNA(Gly) [cytoplasm] + 0.016 His-tRNA(His) [cytoplasm] + 0.06 Ile-tRNA(Ile) [cytoplasm] + 0.08 Lys-tRNA(Lys) [cytoplasm] + 0.071 Leu-tRNA(Leu) [cytoplasm] + 0.024 Met-tRNA(Met) [cytoplasm] + 0.047 Asn-tRNA(Asn) [cytoplasm] + 0.054 Pro-tRNA(Pro) [cytoplasm] + 0.034 Gln-tRNA(Gln) [cytoplasm] + 0.035 Arg-tRNA(Arg) [cytoplasm] + 0.059 Ser-tRNA(Ser) [cytoplasm] + 0.046 Thr-tRNA(Thr) [cytoplasm] + 0.061 Val-tRNA(Val) [cytoplasm] + 0.019 Trp-tRNA(Trp) [cytoplasm] + 0.027 Tyr-tRNA(Tyr) [cytoplasm] + 1.788 ATP [cytoplasm] + 0.894 ATP [mitochondrion] + 0.894 H2O [mitochondrion] → 0.049 tRNA(Ala) [cytoplasm] + 1.788 GDP [cytoplasm] + 3.576 phosphate [cytoplasm] + 4.47 H+ [cytoplasm] + 0.012 tRNA(Cys) [cytoplasm] + 0.051 tRNA(Asp) [cytoplasm] + 0.056 tRNA(Glu) [cytoplasm] + 0.046 tRNA(Phe) [cytoplasm] + 0.047 tRNA(Gly) [cytoplasm] + 0.016 tRNA(His) [cytoplasm] + 0.06 tRNA(Ile) [cytoplasm] + 0.08 tRNA(Lys) [cytoplasm] + 0.071 tRNA(Leu) [cytoplasm] + 0.024 tRNA(Met) [cytoplasm] + 0.047 tRNA(Asn) [cytoplasm] + 0.054 tRNA(Pro) [cytoplasm] + 0.034 tRNA(Gln) [cytoplasm] + 0.035 tRNA(Arg) [cytoplasm] + 0.059 tRNA(Ser) [cytoplasm] + 0.046 tRNA(Thr) [cytoplasm] + 0.061 tRNA(Val) [cytoplasm] + 0.019 tRNA(Trp) [cytoplasm] + 0.027 tRNA(Tyr) [cytoplasm] + 0.894 capacity pm_translation [cytoplasm] + 1.788 ADP [cytoplasm] + 0.0447 capacity pm_folding [cytoplasm] + 0.0447 capacity pm_tom_translocation [cytoplasm] + 0.894 ADP [mitochondrion] + 0.894 phosphate [mitochondrion] + 0.894 H+ [mitochondrion] + 0.0447 capacity pm_tim23_translocation [cytoplasm] + macromolecule YLR382C (P11325) [mitochondrion] | several | - | - | -
V_EC_LEUTRSm: LEUTRSm_enzyme concentration (µmol) | macromolecule YLR382C (P11325) [mitochondrion] + 9.684 fwd efficiency LEUTRSm_enzyme [cytoplasm] → 0.894 compartment density for m [mitochondrion] + 0.894 compartment density for cell [cell] | several | - | NAM2 | -
PROD_YLR386W: production reaction for YLR386W (µmol) | 0.046 Ala-tRNA(Ala) [cytoplasm] + 1.76 GTP [cytoplasm] + 2.64 H2O [cytoplasm] + 0.013 Cys-tRNA(Cys) [cytoplasm] + 0.059 Asp-tRNA(Asp) [cytoplasm] + 0.056 Glu-tRNA(Glu) [cytoplasm] + 0.034 Phe-tRNA(Phe) [cytoplasm] + 0.031 Gly-tRNA(Gly) [cytoplasm] + 0.015 His-tRNA(His) [cytoplasm] + 0.068 Ile-tRNA(Ile) [cytoplasm] + 0.056 Lys-tRNA(Lys) [cytoplasm] + 0.125 Leu-tRNA(Leu) [cytoplasm] + 0.02 Met-tRNA(Met) [cytoplasm] + 0.056 Asn-tRNA(Asn) [cytoplasm] + 0.031 Pro-tRNA(Pro) [cytoplasm] + 0.036 Gln-tRNA(Gln) [cytoplasm] + 0.037 Arg-tRNA(Arg) [cytoplasm] + 0.081 Ser-tRNA(Ser) [cytoplasm] + 0.04 Thr-tRNA(Thr) [cytoplasm] + 0.043 Val-tRNA(Val) [cytoplasm] + 0.005 Trp-tRNA(Trp) [cytoplasm] + 0.028 Tyr-tRNA(Tyr) [cytoplasm] + 0.88 ATP [cytoplasm] → 0.046 tRNA(Ala) [cytoplasm] + 1.76 GDP [cytoplasm] + 2.64 phosphate [cytoplasm] + 3.52 H+ [cytoplasm] + 0.013 tRNA(Cys) [cytoplasm] + 0.059 tRNA(Asp) [cytoplasm] + 0.056 tRNA(Glu) [cytoplasm] + 0.034 tRNA(Phe) [cytoplasm] + 0.031 tRNA(Gly) [cytoplasm] + 0.015 tRNA(His) [cytoplasm] + 0.068 tRNA(Ile) [cytoplasm] + 0.056 tRNA(Lys) [cytoplasm] + 0.125 tRNA(Leu) [cytoplasm] + 0.02 tRNA(Met) [cytoplasm] + 0.056 tRNA(Asn) [cytoplasm] + 0.031 tRNA(Pro) [cytoplasm] + 0.036 tRNA(Gln) [cytoplasm] + 0.037 tRNA(Arg) [cytoplasm] + 0.081 tRNA(Ser) [cytoplasm] + 0.04 tRNA(Thr) [cytoplasm] + 0.043 tRNA(Val) [cytoplasm] + 0.005 tRNA(Trp) [cytoplasm] + 0.028 tRNA(Tyr) [cytoplasm] + 0.88 capacity pm_translation [cytoplasm] + 0.88 ADP [cytoplasm] + 0.044 capacity pm_folding [cytoplasm] + macromolecule YLR386W (Q06708) [vacuole] | several | - | - | -
PROD_YLR388W: production reaction for YLR388W (µmol) | 0.002 Ala-tRNA(Ala) + 0.112 GTP + 0.168 H2O + 0.004 Cys-tRNA(Cys) + 0.001 Asp-tRNA(Asp) + 0.002 Glu-tRNA(Glu) + 0.004 Phe-tRNA(Phe) + 0.005 Gly-tRNA(Gly) + 0.003 His-tRNA(His) + 0.003 Ile-tRNA(Ile) + 0.004 Lys-tRNA(Lys) + 0.002 Leu-tRNA(Leu) + 0.001 Met-tRNA(Met) + 0.004 Asn-tRNA(Asn) + 0.001 Pro-tRNA(Pro) + 0.002 Gln-tRNA(Gln) + 0.008 Arg-tRNA(Arg) + 0.004 Ser-tRNA(Ser) + 0.001 Thr-tRNA(Thr) + 0.002 Val-tRNA(Val) + 0.001 Trp-tRNA(Trp) + 0.002 Tyr-tRNA(Tyr) + 0.001 Zn(2+) + 0.056 ATP → 0.002 tRNA(Ala) + 0.112 GDP + 0.168 phosphate + 0.224 H+ + 0.004 tRNA(Cys) + 0.001 tRNA(Asp) + 0.002 tRNA(Glu) + 0.004 tRNA(Phe) + 0.005 tRNA(Gly) + 0.003 tRNA(His) + 0.003 tRNA(Ile) + 0.004 tRNA(Lys) + 0.002 tRNA(Leu) + 0.001 tRNA(Met) + 0.004 tRNA(Asn) + 0.001 tRNA(Pro) + 0.002 tRNA(Gln) + 0.008 tRNA(Arg) + 0.004 tRNA(Ser) + 0.001 tRNA(Thr) + 0.002 tRNA(Val) + 0.001 tRNA(Trp) + 0.002 tRNA(Tyr) + 0.056 capacity pm_translation + 0.056 ADP + 0.0028 capacity pm_folding + macromolecule YLR388W (P41057) | cytoplasm | - | - | -
PROD_YLR395C: production reaction for YLR395C (µmol) | 0.006 Ala-tRNA(Ala) [cytoplasm] + 0.156 GTP [cytoplasm] + 0.312 H2O [cytoplasm] + 0.002 Cys-tRNA(Cys) [cytoplasm] + 0.001 Asp-tRNA(Asp) [cytoplasm] + 0.001 Glu-tRNA(Glu) [cytoplasm] + 0.008 Phe-tRNA(Phe) [cytoplasm] + 0.005 Gly-tRNA(Gly) [cytoplasm] + 0.002 His-tRNA(His) [cytoplasm] + 0.006 Ile-tRNA(Ile) [cytoplasm] + 0.008 Lys-tRNA(Lys) [cytoplasm] + 0.003 Leu-tRNA(Leu) [cytoplasm] + 0.004 Met-tRNA(Met) [cytoplasm] + 0.002 Asn-tRNA(Asn) [cytoplasm] + 0.004 Pro-tRNA(Pro) [cytoplasm] + 0.003 Gln-tRNA(Gln) [cytoplasm] + 0.005 Arg-tRNA(Arg) [cytoplasm] + 0.005 Ser-tRNA(Ser) [cytoplasm] + 0.004 Thr-tRNA(Thr) [cytoplasm] + 0.006 Val-tRNA(Val) [cytoplasm] + 0.003 Tyr-tRNA(Tyr) [cytoplasm] + 0.156 ATP [cytoplasm] + 0.078 ATP [mitochondrion] + 0.078 H2O [mitochondrion] → 0.006 tRNA(Ala) [cytoplasm] + 0.156 GDP [cytoplasm] + 0.312 phosphate [cytoplasm] + 0.39 H+ [cytoplasm] + 0.002 tRNA(Cys) [cytoplasm] + 0.001 tRNA(Asp) [cytoplasm] + 0.001 tRNA(Glu) [cytoplasm] + 0.008 tRNA(Phe) [cytoplasm] + 0.005 tRNA(Gly) [cytoplasm] + 0.002 tRNA(His) [cytoplasm] + 0.006 tRNA(Ile) [cytoplasm] + 0.008 tRNA(Lys) [cytoplasm] + 0.003 tRNA(Leu) [cytoplasm] + 0.004 tRNA(Met) [cytoplasm] + 0.002 tRNA(Asn) [cytoplasm] + 0.004 tRNA(Pro) [cytoplasm] + 0.003 tRNA(Gln) [cytoplasm] + 0.005 tRNA(Arg) [cytoplasm] + 0.005 tRNA(Ser) [cytoplasm] + 0.004 tRNA(Thr) [cytoplasm] + 0.006 tRNA(Val) [cytoplasm] + 0.003 tRNA(Tyr) [cytoplasm] + 0.078 capacity pm_translation [cytoplasm] + 0.156 ADP [cytoplasm] + 0.0039 capacity pm_folding [cytoplasm] + 0.0039 capacity pm_tom_translocation [cytoplasm] + 0.078 ADP [mitochondrion] + 0.078 phosphate [mitochondrion] + 0.078 H+ [mitochondrion] + 0.0039 capacity pm_tim22_translocation [cytoplasm] + macromolecule YLR395C (P04039) [mitochondrial membrane] | several | - | - | -
PROD_YLR410W: production reaction for YLR410W (µmol) | 0.056 Ala-tRNA(Ala) + 2.292 GTP + 3.438 H2O + 0.011 Cys-tRNA(Cys) + 0.072 Asp-tRNA(Asp) + 0.082 Glu-tRNA(Glu) + 0.046 Phe-tRNA(Phe) + 0.056 Gly-tRNA(Gly) + 0.026 His-tRNA(His) + 0.076 Ile-tRNA(Ile) + 0.113 Lys-tRNA(Lys) + 0.1 Leu-tRNA(Leu) + 0.029 Met-tRNA(Met) + 0.067 Asn-tRNA(Asn) + 0.065 Pro-tRNA(Pro) + 0.035 Gln-tRNA(Gln) + 0.054 Arg-tRNA(Arg) + 0.101 Ser-tRNA(Ser) + 0.058 Thr-tRNA(Thr) + 0.061 Val-tRNA(Val) + 0.01 Trp-tRNA(Trp) + 0.028 Tyr-tRNA(Tyr) + 1.146 ATP → 0.056 tRNA(Ala) + 2.292 GDP + 3.438 phosphate + 4.584 H+ + 0.011 tRNA(Cys) + 0.072 tRNA(Asp) + 0.082 tRNA(Glu) + 0.046 tRNA(Phe) + 0.056 tRNA(Gly) + 0.026 tRNA(His) + 0.076 tRNA(Ile) + 0.113 tRNA(Lys) + 0.1 tRNA(Leu) + 0.029 tRNA(Met) + 0.067 tRNA(Asn) + 0.065 tRNA(Pro) + 0.035 tRNA(Gln) + 0.054 tRNA(Arg) + 0.101 tRNA(Ser) + 0.058 tRNA(Thr) + 0.061 tRNA(Val) + 0.01 tRNA(Trp) + 0.028 tRNA(Tyr) + 1.146 capacity pm_translation + 1.146 ADP + 0.0573 capacity pm_folding + macromolecule YLR410W (Q06685) | cytoplasm | - | - | -
V_EC_r_0073_iso1: r_0073_iso1_enzyme concentration (µmol) | macromolecule YLR410W (Q06685) [cytoplasm] + 118.314 fwd efficiency r_0073_iso1_enzyme [cytoplasm] → 1.146 compartment density for c [cytoplasm] + 1.146 compartment density for cell [cell] | several | - | VIP1 | -
V_EC_r_0089: r_0089_enzyme concentration (µmol) | macromolecule YLR410W (Q06685) [cytoplasm] + 9.45 fwd efficiency r_0089_enzyme [cytoplasm] + 9.45 rev efficiency r_0089_enzyme [cytoplasm] → 1.146 compartment density for c [cytoplasm] + 1.146 compartment density for cell [cell] | several | - | VIP1 | -
V_EC_r_0092_iso1: r_0092_iso1_enzyme concentration (µmol) | macromolecule YLR410W (Q06685) [cytoplasm] + 118.314 fwd efficiency r_0092_iso1_enzyme [cytoplasm] → 1.146 compartment density for c [cytoplasm] + 1.146 compartment density for cell [cell] | several | - | VIP1 | -
V_EC_r_0088: r_0088_enzyme concentration (µmol) | macromolecule YLR410W (Q06685) [cytoplasm] + 9.45 fwd efficiency r_0088_enzyme [cytoplasm] + 9.45 rev efficiency r_0088_enzyme [cytoplasm] → 1.146 compartment density for c [cytoplasm] + 1.146 compartment density for cell [cell] | several | - | VIP1 | -
PROD_YLR420W: production reaction for YLR420W (µmol) | 0.033 Ala-tRNA(Ala) + 0.728 GTP + 1.092 H2O + 0.006 Cys-tRNA(Cys) + 0.023 Asp-tRNA(Asp) + 0.022 Glu-tRNA(Glu) + 0.019 Phe-tRNA(Phe) + 0.018 Gly-tRNA(Gly) + 0.012 His-tRNA(His) + 0.025 Ile-tRNA(Ile) + 0.033 Lys-tRNA(Lys) + 0.029 Leu-tRNA(Leu) + 0.006 Met-tRNA(Met) + 0.017 Asn-tRNA(Asn) + 0.023 Pro-tRNA(Pro) + 0.012 Gln-tRNA(Gln) + 0.006 Arg-tRNA(Arg) + 0.022 Ser-tRNA(Ser) + 0.016 Thr-tRNA(Thr) + 0.029 Val-tRNA(Val) + 0.003 Trp-tRNA(Trp) + 0.01 Tyr-tRNA(Tyr) + 0.002 Zn(2+) + 0.364 ATP → 0.033 tRNA(Ala) + 0.728 GDP + 1.092 phosphate + 1.456 H+ + 0.006 tRNA(Cys) + 0.023 tRNA(Asp) + 0.022 tRNA(Glu) + 0.019 tRNA(Phe) + 0.018 tRNA(Gly) + 0.012 tRNA(His) + 0.025 tRNA(Ile) + 0.033 tRNA(Lys) + 0.029 tRNA(Leu) + 0.006 tRNA(Met) + 0.017 tRNA(Asn) + 0.023 tRNA(Pro) + 0.012 tRNA(Gln) + 0.006 tRNA(Arg) + 0.022 tRNA(Ser) + 0.016 tRNA(Thr) + 0.029 tRNA(Val) + 0.003 tRNA(Trp) + 0.01 tRNA(Tyr) + 0.364 capacity pm_translation + 0.364 ADP + 0.0182 capacity pm_folding + macromolecule YLR420W (P20051) | cytoplasm | - | - | -
V_EC_DHORTS: DHORTS_enzyme concentration (µmol) | macromolecule YLR420W (P20051) [cytoplasm] + 42.3063 fwd efficiency DHORTS_enzyme [cytoplasm] + 47.007 rev efficiency DHORTS_enzyme [cytoplasm] → 0.364 compartment density for c [cytoplasm] + 0.364 compartment density for cell [cell] | several | - | URA4 | -
PROD_YLR432W: production reaction for YLR432W (µmol) | 0.036 Ala-tRNA(Ala) + 1.046 GTP + 1.569 H2O + 0.007 Cys-tRNA(Cys) + 0.027 Asp-tRNA(Asp) + 0.027 Glu-tRNA(Glu) + 0.02 Phe-tRNA(Phe) + 0.053 Gly-tRNA(Gly) + 0.007 His-tRNA(His) + 0.032 Ile-tRNA(Ile) + 0.033 Lys-tRNA(Lys) + 0.049 Leu-tRNA(Leu) + 0.02 Met-tRNA(Met) + 0.028 Asn-tRNA(Asn) + 0.016 Pro-tRNA(Pro) + 0.022 Gln-tRNA(Gln) + 0.021 Arg-tRNA(Arg) + 0.04 Ser-tRNA(Ser) + 0.035 Thr-tRNA(Thr) + 0.036 Val-tRNA(Val) + 0.001 Trp-tRNA(Trp) + 0.013 Tyr-tRNA(Tyr) + 0.001 potassium + 0.523 ATP → 0.036 tRNA(Ala) + 1.046 GDP + 1.569 phosphate + 2.092 H+ + 0.007 tRNA(Cys) + 0.027 tRNA(Asp) + 0.027 tRNA(Glu) + 0.02 tRNA(Phe) + 0.053 tRNA(Gly) + 0.007 tRNA(His) + 0.032 tRNA(Ile) + 0.033 tRNA(Lys) + 0.049 tRNA(Leu) + 0.02 tRNA(Met) + 0.028 tRNA(Asn) + 0.016 tRNA(Pro) + 0.022 tRNA(Gln) + 0.021 tRNA(Arg) + 0.04 tRNA(Ser) + 0.035 tRNA(Thr) + 0.036 tRNA(Val) + 0.001 tRNA(Trp) + 0.013 tRNA(Tyr) + 0.523 capacity pm_translation + 0.523 ADP + 0.02615 capacity pm_folding + macromolecule YLR432W (P50095) | cytoplasm | - | - | -
V_EC_IMPD_iso2: IMPD_iso2_enzyme concentration (µmol) | macromolecule YLR432W (P50095) [cytoplasm] + 11.7068 fwd efficiency IMPD_iso2_enzyme [cytoplasm] → 0.523 compartment density for c [cytoplasm] + 0.523 compartment density for cell [cell] | several | - | IMD3 | -
PROD_YLR438W: production reaction for YLR438W (µmol) | 0.043 Ala-tRNA(Ala) + 0.848 GTP + 1.272 H2O + 0.008 Cys-tRNA(Cys) + 0.019 Asp-tRNA(Asp) + 0.025 Glu-tRNA(Glu) + 0.017 Phe-tRNA(Phe) + 0.033 Gly-tRNA(Gly) + 0.02 His-tRNA(His) + 0.03 Ile-tRNA(Ile) + 0.027 Lys-tRNA(Lys) + 0.044 Leu-tRNA(Leu) + 0.006 Met-tRNA(Met) + 0.013 Asn-tRNA(Asn) + 0.022 Pro-tRNA(Pro) + 0.013 Gln-tRNA(Gln) + 0.012 Arg-tRNA(Arg) + 0.029 Ser-tRNA(Ser) + 0.02 Thr-tRNA(Thr) + 0.028 Val-tRNA(Val) + 0.004 Trp-tRNA(Trp) + 0.011 Tyr-tRNA(Tyr) + 0.001 pyridoxal 5'-phosphate + 0.424 ATP → 0.043 tRNA(Ala) + 0.848 GDP + 1.272 phosphate + 1.696 H+ + 0.008 tRNA(Cys) + 0.019 tRNA(Asp) + 0.025 tRNA(Glu) + 0.017 tRNA(Phe) + 0.033 tRNA(Gly) + 0.02 tRNA(His) + 0.03 tRNA(Ile) + 0.027 tRNA(Lys) + 0.044 tRNA(Leu) + 0.006 tRNA(Met) + 0.013 tRNA(Asn) + 0.022 tRNA(Pro) + 0.013 tRNA(Gln) + 0.012 tRNA(Arg) + 0.029 tRNA(Ser) + 0.02 tRNA(Thr) + 0.028 tRNA(Val) + 0.004 tRNA(Trp) + 0.011 tRNA(Tyr) + 0.424 capacity pm_translation + 0.424 ADP + 0.0212 capacity pm_folding + macromolecule YLR438W (P07991) | cytoplasm | - | - | -
V_EC_ORNTA: ORNTA_enzyme concentration (µmol) | macromolecule YLR438W (P07991) [cytoplasm] + 13.392 fwd efficiency ORNTA_enzyme [cytoplasm] → 0.424 compartment density for c [cytoplasm] + 0.424 compartment density for cell [cell] | several | - | CAR2 | -
PROD_YLR439W: production reaction for YLR439W (µmol) | 0.015 Ala-tRNA(Ala) [cytoplasm] + 0.638 GTP [cytoplasm] + 1.276 H2O [cytoplasm] + 0.003 Cys-tRNA(Cys) [cytoplasm] + 0.023 Asp-tRNA(Asp) [cytoplasm] + 0.02 Glu-tRNA(Glu) [cytoplasm] + 0.018 Phe-tRNA(Phe) [cytoplasm] + 0.006 Gly-tRNA(Gly) [cytoplasm] + 0.012 His-tRNA(His) [cytoplasm] + 0.022 Ile-tRNA(Ile) [cytoplasm] + 0.023 Lys-tRNA(Lys) [cytoplasm] + 0.033 Leu-tRNA(Leu) [cytoplasm] + 0.003 Met-tRNA(Met) [cytoplasm] + 0.018 Asn-tRNA(Asn) [cytoplasm] + 0.022 Pro-tRNA(Pro) [cytoplasm] + 0.014 Gln-tRNA(Gln) [cytoplasm] + 0.02 Arg-tRNA(Arg) [cytoplasm] + 0.028 Ser-tRNA(Ser) [cytoplasm] + 0.018 Thr-tRNA(Thr) [cytoplasm] + 0.012 Val-tRNA(Val) [cytoplasm] + 0.005 Trp-tRNA(Trp) [cytoplasm] + 0.004 Tyr-tRNA(Tyr) [cytoplasm] + 0.638 ATP [cytoplasm] + 0.319 ATP [mitochondrion] + 0.319 H2O [mitochondrion] → 0.015 tRNA(Ala) [cytoplasm] + 0.638 GDP [cytoplasm] + 1.276 phosphate [cytoplasm] + 1.595 H+ [cytoplasm] + 0.003 tRNA(Cys) [cytoplasm] + 0.023 tRNA(Asp) [cytoplasm] + 0.02 tRNA(Glu) [cytoplasm] + 0.018 tRNA(Phe) [cytoplasm] + 0.006 tRNA(Gly) [cytoplasm] + 0.012 tRNA(His) [cytoplasm] + 0.022 tRNA(Ile) [cytoplasm] + 0.023 tRNA(Lys) [cytoplasm] + 0.033 tRNA(Leu) [cytoplasm] + 0.003 tRNA(Met) [cytoplasm] + 0.018 tRNA(Asn) [cytoplasm] + 0.022 tRNA(Pro) [cytoplasm] + 0.014 tRNA(Gln) [cytoplasm] + 0.02 tRNA(Arg) [cytoplasm] + 0.028 tRNA(Ser) [cytoplasm] + 0.018 tRNA(Thr) [cytoplasm] + 0.012 tRNA(Val) [cytoplasm] + 0.005 tRNA(Trp) [cytoplasm] + 0.004 tRNA(Tyr) [cytoplasm] + 0.319 capacity pm_translation [cytoplasm] + 0.638 ADP [cytoplasm] + 0.01595 capacity pm_folding [cytoplasm] + 0.01595 capacity pm_tom_translocation [cytoplasm] + 0.319 ADP [mitochondrion] + 0.319 phosphate [mitochondrion] + 0.319 H+ [mitochondrion] + 0.01595 capacity pm_tim23_translocation [cytoplasm] + macromolecule YLR439W (P36517) [mitochondrion] | several | - | - | -
PROD_YLR441C: production reaction for YLR441C (µmol) | 0.015 Ala-tRNA(Ala) + 0.51 GTP + 0.765 H2O + 0.001 Cys-tRNA(Cys) + 0.013 Asp-tRNA(Asp) + 0.016 Glu-tRNA(Glu) + 0.011 Phe-tRNA(Phe) + 0.016 Gly-tRNA(Gly) + 0.006 His-tRNA(His) + 0.014 Ile-tRNA(Ile) + 0.034 Lys-tRNA(Lys) + 0.022 Leu-tRNA(Leu) + 0.004 Met-tRNA(Met) + 0.011 Asn-tRNA(Asn) + 0.005 Pro-tRNA(Pro) + 0.011 Gln-tRNA(Gln) + 0.015 Arg-tRNA(Arg) + 0.016 Ser-tRNA(Ser) + 0.017 Thr-tRNA(Thr) + 0.024 Val-tRNA(Val) + 0.002 Trp-tRNA(Trp) + 0.002 Tyr-tRNA(Tyr) + 0.255 ATP → 0.015 tRNA(Ala) + 0.51 GDP + 0.765 phosphate + 1.02 H+ + 0.001 tRNA(Cys) + 0.013 tRNA(Asp) + 0.016 tRNA(Glu) + 0.011 tRNA(Phe) + 0.016 tRNA(Gly) + 0.006 tRNA(His) + 0.014 tRNA(Ile) + 0.034 tRNA(Lys) + 0.022 tRNA(Leu) + 0.004 tRNA(Met) + 0.011 tRNA(Asn) + 0.005 tRNA(Pro) + 0.011 tRNA(Gln) + 0.015 tRNA(Arg) + 0.016 tRNA(Ser) + 0.017 tRNA(Thr) + 0.024 tRNA(Val) + 0.002 tRNA(Trp) + 0.002 tRNA(Tyr) + 0.255 capacity pm_translation + 0.255 ADP + 0.01275 capacity pm_folding + macromolecule YLR441C (P33442) | cytoplasm | - | - | -
PROD_YLR446W: production reaction for YLR446W (µmol) | 0.026 Ala-tRNA(Ala) + 0.866 GTP + 1.299 H2O + 0.011 Cys-tRNA(Cys) + 0.015 Asp-tRNA(Asp) + 0.028 Glu-tRNA(Glu) + 0.028 Phe-tRNA(Phe) + 0.019 Gly-tRNA(Gly) + 0.009 His-tRNA(His) + 0.047 Ile-tRNA(Ile) + 0.022 Lys-tRNA(Lys) + 0.042 Leu-tRNA(Leu) + 0.006 Met-tRNA(Met) + 0.033 Asn-tRNA(Asn) + 0.016 Pro-tRNA(Pro) + 0.018 Gln-tRNA(Gln) + 0.012 Arg-tRNA(Arg) + 0.033 Ser-tRNA(Ser) + 0.023 Thr-tRNA(Thr) + 0.025 Val-tRNA(Val) + 0.003 Trp-tRNA(Trp) + 0.017 Tyr-tRNA(Tyr) + 0.001 Mg(2+) + 0.433 ATP → 0.026 tRNA(Ala) + 0.866 GDP + 1.299 phosphate + 1.732 H+ + 0.011 tRNA(Cys) + 0.015 tRNA(Asp) + 0.028 tRNA(Glu) + 0.028 tRNA(Phe) + 0.019 tRNA(Gly) + 0.009 tRNA(His) + 0.047 tRNA(Ile) + 0.022 tRNA(Lys) + 0.042 tRNA(Leu) + 0.006 tRNA(Met) + 0.033 tRNA(Asn) + 0.016 tRNA(Pro) + 0.018 tRNA(Gln) + 0.012 tRNA(Arg) + 0.033 tRNA(Ser) + 0.023 tRNA(Thr) + 0.025 tRNA(Val) + 0.003 tRNA(Trp) + 0.017 tRNA(Tyr) + 0.433 capacity pm_translation + 0.433 ADP + 0.02165 capacity pm_folding + macromolecule YLR446W (Q06204) | cytoplasm | - | - | -
V_EC_HEX1_iso5: HEX1_iso5_enzyme concentration (µmol) | macromolecule YLR446W (Q06204) [cytoplasm] + 412.75 fwd efficiency HEX1_iso5_enzyme [cytoplasm] → 0.433 compartment density for c [cytoplasm] + 0.433 compartment density for cell [cell] | several | - | NGK1 | -
V_EC_r_4283: r_4283_enzyme concentration (µmol) | macromolecule YLR446W (Q06204) [cytoplasm] + 14.31 fwd efficiency r_4283_enzyme [cytoplasm] → 0.433 compartment density for c [cytoplasm] + 0.433 compartment density for cell [cell] | several | - | NGK1 | -
V_EC_HEX10: HEX10_enzyme concentration (µmol) | macromolecule YLR446W (Q06204) [cytoplasm] + 16.128 fwd efficiency HEX10_enzyme [cytoplasm] → 0.433 compartment density for c [cytoplasm] + 0.433 compartment density for cell [cell] | several | - | NGK1 | -
V_EC_GLUKA: GLUKA_enzyme concentration (µmol) | macromolecule YLR446W (Q06204) [cytoplasm] + 22.32 fwd efficiency GLUKA_enzyme [cytoplasm] → 0.433 compartment density for c [cytoplasm] + 0.433 compartment density for cell [cell] | several | - | NGK1 | -
V_EC_GLUK_syn: GLUK_syn_enzyme concentration (µmol) | macromolecule YLR446W (Q06204) [cytoplasm] + 25.47 fwd efficiency GLUK_syn_enzyme [cytoplasm] → 0.433 compartment density for c [cytoplasm] + 0.433 compartment density for cell [cell] | several | - | NGK1 | -
V_EC_ABFPT: ABFPT_enzyme concentration (µmol) | macromolecule YLR446W (Q06204) [cytoplasm] + 27.072 fwd efficiency ABFPT_enzyme [cytoplasm] → 0.433 compartment density for c [cytoplasm] + 0.433 compartment density for cell [cell] | several | - | NGK1 | -
V_EC_HEX7_iso3: HEX7_iso3_enzyme concentration (µmol) | macromolecule YLR446W (Q06204) [cytoplasm] + 24.084 fwd efficiency HEX7_iso3_enzyme [cytoplasm] → 0.433 compartment density for c [cytoplasm] + 0.433 compartment density for cell [cell] | several | - | NGK1 | -
V_EC_HEX4_iso3: HEX4_iso3_enzyme concentration (µmol) | macromolecule YLR446W (Q06204) [cytoplasm] + 606.783 fwd efficiency HEX4_iso3_enzyme [cytoplasm] → 0.433 compartment density for c [cytoplasm] + 0.433 compartment density for cell [cell] | several | - | NGK1 | -
PROD_YLR447C: production reaction for YLR447C (µmol) | 0.02 Ala-tRNA(Ala) [cytoplasm] + 0.69 GTP [cytoplasm] + 1.035 H2O [cytoplasm] + 0.006 Cys-tRNA(Cys) [cytoplasm] + 0.024 Asp-tRNA(Asp) [cytoplasm] + 0.028 Glu-tRNA(Glu) [cytoplasm] + 0.017 Phe-tRNA(Phe) [cytoplasm] + 0.016 Gly-tRNA(Gly) [cytoplasm] + 0.005 His-tRNA(His) [cytoplasm] + 0.024 Ile-tRNA(Ile) [cytoplasm] + 0.012 Lys-tRNA(Lys) [cytoplasm] + 0.038 Leu-tRNA(Leu) [cytoplasm] + 0.008 Met-tRNA(Met) [cytoplasm] + 0.022 Asn-tRNA(Asn) [cytoplasm] + 0.009 Pro-tRNA(Pro) [cytoplasm] + 0.016 Gln-tRNA(Gln) [cytoplasm] + 0.015 Arg-tRNA(Arg) [cytoplasm] + 0.024 Ser-tRNA(Ser) [cytoplasm] + 0.022 Thr-tRNA(Thr) [cytoplasm] + 0.014 Val-tRNA(Val) [cytoplasm] + 0.004 Trp-tRNA(Trp) [cytoplasm] + 0.021 Tyr-tRNA(Tyr) [cytoplasm] + 0.345 ATP [cytoplasm] → 0.02 tRNA(Ala) [cytoplasm] + 0.69 GDP [cytoplasm] + 1.035 phosphate [cytoplasm] + 1.38 H+ [cytoplasm] + 0.006 tRNA(Cys) [cytoplasm] + 0.024 tRNA(Asp) [cytoplasm] + 0.028 tRNA(Glu) [cytoplasm] + 0.017 tRNA(Phe) [cytoplasm] + 0.016 tRNA(Gly) [cytoplasm] + 0.005 tRNA(His) [cytoplasm] + 0.024 tRNA(Ile) [cytoplasm] + 0.012 tRNA(Lys) [cytoplasm] + 0.038 tRNA(Leu) [cytoplasm] + 0.008 tRNA(Met) [cytoplasm] + 0.022 tRNA(Asn) [cytoplasm] + 0.009 tRNA(Pro) [cytoplasm] + 0.016 tRNA(Gln) [cytoplasm] + 0.015 tRNA(Arg) [cytoplasm] + 0.024 tRNA(Ser) [cytoplasm] + 0.022 tRNA(Thr) [cytoplasm] + 0.014 tRNA(Val) [cytoplasm] + 0.004 tRNA(Trp) [cytoplasm] + 0.021 tRNA(Tyr) [cytoplasm] + 0.345 capacity pm_translation [cytoplasm] + 0.345 ADP [cytoplasm] + 0.01725 capacity pm_folding [cytoplasm] + macromolecule YLR447C (P32366) [vacuole] | several | - | - | -
PROD_YLR450W: production reaction for YLR450W (µmol) | 0.077 Ala-tRNA(Ala) + 2.09 GTP + 3.135 H2O + 0.019 Cys-tRNA(Cys) + 0.044 Asp-tRNA(Asp) + 0.051 Glu-tRNA(Glu) + 0.044 Phe-tRNA(Phe) + 0.054 Gly-tRNA(Gly) + 0.021 His-tRNA(His) + 0.082 Ile-tRNA(Ile) + 0.059 Lys-tRNA(Lys) + 0.121 Leu-tRNA(Leu) + 0.025 Met-tRNA(Met) + 0.055 Asn-tRNA(Asn) + 0.043 Pro-tRNA(Pro) + 0.029 Gln-tRNA(Gln) + 0.037 Arg-tRNA(Arg) + 0.098 Ser-tRNA(Ser) + 0.063 Thr-tRNA(Thr) + 0.074 Val-tRNA(Val) + 0.007 Trp-tRNA(Trp) + 0.042 Tyr-tRNA(Tyr) + 1.045 ATP → 0.077 tRNA(Ala) + 2.09 GDP + 3.135 phosphate + 4.18 H+ + 0.019 tRNA(Cys) + 0.044 tRNA(Asp) + 0.051 tRNA(Glu) + 0.044 tRNA(Phe) + 0.054 tRNA(Gly) + 0.021 tRNA(His) + 0.082 tRNA(Ile) + 0.059 tRNA(Lys) + 0.121 tRNA(Leu) + 0.025 tRNA(Met) + 0.055 tRNA(Asn) + 0.043 tRNA(Pro) + 0.029 tRNA(Gln) + 0.037 tRNA(Arg) + 0.098 tRNA(Ser) + 0.063 tRNA(Thr) + 0.074 tRNA(Val) + 0.007 tRNA(Trp) + 0.042 tRNA(Tyr) + 1.045 capacity pm_translation + 1.045 ADP + 0.05225 capacity pm_folding + macromolecule YLR450W (P12684) | cytoplasm | - | - | -
V_EC_HMGCOAR_iso1: HMGCOAR_iso1_enzyme concentration (µmol) | macromolecule YLR450W (P12684) [cytoplasm] + 186.416 fwd efficiency HMGCOAR_iso1_enzyme [cytoplasm] → 1.045 compartment density for c [cytoplasm] + 1.045 compartment density for cell [cell] | several | - | HMG2 | -
PROD_YLR459W: production reaction for YLR459W (µmol) | 0.023 Ala-tRNA(Ala) [cytoplasm] + 0.788 GTP [cytoplasm] + 1.182 H2O [cytoplasm] + 0.004 Cys-tRNA(Cys) [cytoplasm] + 0.008 Asp-tRNA(Asp) [cytoplasm] + 0.007 Glu-tRNA(Glu) [cytoplasm] + 0.037 Phe-tRNA(Phe) [cytoplasm] + 0.018 Gly-tRNA(Gly) [cytoplasm] + 0.006 His-tRNA(His) [cytoplasm] + 0.044 Ile-tRNA(Ile) [cytoplasm] + 0.012 Lys-tRNA(Lys) [cytoplasm] + 0.066 Leu-tRNA(Leu) [cytoplasm] + 0.005 Met-tRNA(Met) [cytoplasm] + 0.016 Asn-tRNA(Asn) [cytoplasm] + 0.019 Pro-tRNA(Pro) [cytoplasm] + 0.012 Gln-tRNA(Gln) [cytoplasm] + 0.01 Arg-tRNA(Arg) [cytoplasm] + 0.039 Ser-tRNA(Ser) [cytoplasm] + 0.015 Thr-tRNA(Thr) [cytoplasm] + 0.025 Val-tRNA(Val) [cytoplasm] + 0.008 Trp-tRNA(Trp) [cytoplasm] + 0.02 Tyr-tRNA(Tyr) [cytoplasm] + 0.394 ATP [cytoplasm] → 0.023 tRNA(Ala) [cytoplasm] + 0.788 GDP [cytoplasm] + 1.182 phosphate [cytoplasm] + 1.576 H+ [cytoplasm] + 0.004 tRNA(Cys) [cytoplasm] + 0.008 tRNA(Asp) [cytoplasm] + 0.007 tRNA(Glu) [cytoplasm] + 0.037 tRNA(Phe) [cytoplasm] + 0.018 tRNA(Gly) [cytoplasm] + 0.006 tRNA(His) [cytoplasm] + 0.044 tRNA(Ile) [cytoplasm] + 0.012 tRNA(Lys) [cytoplasm] + 0.066 tRNA(Leu) [cytoplasm] + 0.005 tRNA(Met) [cytoplasm] + 0.016 tRNA(Asn) [cytoplasm] + 0.019 tRNA(Pro) [cytoplasm] + 0.012 tRNA(Gln) [cytoplasm] + 0.01 tRNA(Arg) [cytoplasm] + 0.039 tRNA(Ser) [cytoplasm] + 0.015 tRNA(Thr) [cytoplasm] + 0.025 tRNA(Val) [cytoplasm] + 0.008 tRNA(Trp) [cytoplasm] + 0.02 tRNA(Tyr) [cytoplasm] + 0.394 capacity pm_translation [cytoplasm] + 0.394 ADP [cytoplasm] + 0.0197 capacity pm_folding [cytoplasm] + macromolecule YLR459W (P41733) [endoplasmic reticulum] | several | - | - | -
PROD_YML004C: production reaction for YML004C (µmol) | 0.011 Ala-tRNA(Ala) + 0.652 GTP + 0.978 H2O + 0.007 Cys-tRNA(Cys) + 0.018 Asp-tRNA(Asp) + 0.026 Glu-tRNA(Glu) + 0.019 Phe-tRNA(Phe) + 0.026 Gly-tRNA(Gly) + 0.013 His-tRNA(His) + 0.018 Ile-tRNA(Ile) + 0.028 Lys-tRNA(Lys) + 0.025 Leu-tRNA(Leu) + 0.005 Met-tRNA(Met) + 0.021 Asn-tRNA(Asn) + 0.017 Pro-tRNA(Pro) + 0.008 Gln-tRNA(Gln) + 0.012 Arg-tRNA(Arg) + 0.023 Ser-tRNA(Ser) + 0.017 Thr-tRNA(Thr) + 0.014 Val-tRNA(Val) + 0.004 Trp-tRNA(Trp) + 0.014 Tyr-tRNA(Tyr) + 0.001 Zn(2+) + 0.326 ATP → 0.011 tRNA(Ala) + 0.652 GDP + 0.978 phosphate + 1.304 H+ + 0.007 tRNA(Cys) + 0.018 tRNA(Asp) + 0.026 tRNA(Glu) + 0.019 tRNA(Phe) + 0.026 tRNA(Gly) + 0.013 tRNA(His) + 0.018 tRNA(Ile) + 0.028 tRNA(Lys) + 0.025 tRNA(Leu) + 0.005 tRNA(Met) + 0.021 tRNA(Asn) + 0.017 tRNA(Pro) + 0.008 tRNA(Gln) + 0.012 tRNA(Arg) + 0.023 tRNA(Ser) + 0.017 tRNA(Thr) + 0.014 tRNA(Val) + 0.004 tRNA(Trp) + 0.014 tRNA(Tyr) + 0.326 capacity pm_translation + 0.326 ADP + 0.0163 capacity pm_folding + macromolecule YML004C (P50107) | cytoplasm | - | - | -
V_EC_LGTHL: LGTHL_enzyme concentration (µmol) | macromolecule YML004C (P50107) [cytoplasm] + 30.06 fwd efficiency LGTHL_enzyme [cytoplasm] → 0.326 compartment density for c [cytoplasm] + 0.326 compartment density for cell [cell] | several | - | GLO1 | -
PROD_YML008C: production reaction for YML008C (µmol) | 0.036 Ala-tRNA(Ala) + 0.766 GTP + 1.149 H2O + 0.004 Cys-tRNA(Cys) + 0.023 Asp-tRNA(Asp) + 0.033 Glu-tRNA(Glu) + 0.019 Phe-tRNA(Phe) + 0.029 Gly-tRNA(Gly) + 0.008 His-tRNA(His) + 0.012 Ile-tRNA(Ile) + 0.03 Lys-tRNA(Lys) + 0.027 Leu-tRNA(Leu) + 0.011 Met-tRNA(Met) + 0.019 Asn-tRNA(Asn) + 0.011 Pro-tRNA(Pro) + 0.012 Gln-tRNA(Gln) + 0.017 Arg-tRNA(Arg) + 0.018 Ser-tRNA(Ser) + 0.022 Thr-tRNA(Thr) + 0.024 Val-tRNA(Val) + 0.005 Trp-tRNA(Trp) + 0.023 Tyr-tRNA(Tyr) + 0.383 ATP → 0.036 tRNA(Ala) + 0.766 GDP + 1.149 phosphate + 1.532 H+ + 0.004 tRNA(Cys) + 0.023 tRNA(Asp) + 0.033 tRNA(Glu) + 0.019 tRNA(Phe) + 0.029 tRNA(Gly) + 0.008 tRNA(His) + 0.012 tRNA(Ile) + 0.03 tRNA(Lys) + 0.027 tRNA(Leu) + 0.011 tRNA(Met) + 0.019 tRNA(Asn) + 0.011 tRNA(Pro) + 0.012 tRNA(Gln) + 0.017 tRNA(Arg) + 0.018 tRNA(Ser) + 0.022 tRNA(Thr) + 0.024 tRNA(Val) + 0.005 tRNA(Trp) + 0.023 tRNA(Tyr) + 0.383 capacity pm_translation + 0.383 ADP + 0.01915 capacity pm_folding + macromolecule YML008C (P25087) | cytoplasm | - | - | -
V_EC_SAM24MT: SAM24MT_enzyme concentration (µmol) | 4 macromolecule YML008C (P25087) [cytoplasm] + 22.5281 fwd efficiency SAM24MT_enzyme [cytoplasm] → 1.532 compartment density for c [cytoplasm] + 1.532 compartment density for cell [cell] | several | - | ERG6 | -
PROD_YML009C: production reaction for YML009C (µmol) | 0.006 Ala-tRNA(Ala) [cytoplasm] + 0.14 GTP [cytoplasm] + 0.28 H2O [cytoplasm] + 0.002 Asp-tRNA(Asp) [cytoplasm] + 0.002 Glu-tRNA(Glu) [cytoplasm] + 0.002 Phe-tRNA(Phe) [cytoplasm] + 0.002 Gly-tRNA(Gly) [cytoplasm] + 0.001 His-tRNA(His) [cytoplasm] + 0.003 Ile-tRNA(Ile) [cytoplasm] + 0.013 Lys-tRNA(Lys) [cytoplasm] + 0.006 Leu-tRNA(Leu) [cytoplasm] + 0.001 Met-tRNA(Met) [cytoplasm] + 0.001 Asn-tRNA(Asn) [cytoplasm] + 0.003 Pro-tRNA(Pro) [cytoplasm] + 0.001 Gln-tRNA(Gln) [cytoplasm] + 0.006 Arg-tRNA(Arg) [cytoplasm] + 0.006 Ser-tRNA(Ser) [cytoplasm] + 0.003 Thr-tRNA(Thr) [cytoplasm] + 0.009 Val-tRNA(Val) [cytoplasm] + 0.003 Tyr-tRNA(Tyr) [cytoplasm] + 0.14 ATP [cytoplasm] + 0.07 ATP [mitochondrion] + 0.07 H2O [mitochondrion] → 0.006 tRNA(Ala) [cytoplasm] + 0.14 GDP [cytoplasm] + 0.28 phosphate [cytoplasm] + 0.35 H+ [cytoplasm] + 0.002 tRNA(Asp) [cytoplasm] + 0.002 tRNA(Glu) [cytoplasm] + 0.002 tRNA(Phe) [cytoplasm] + 0.002 tRNA(Gly) [cytoplasm] + 0.001 tRNA(His) [cytoplasm] + 0.003 tRNA(Ile) [cytoplasm] + 0.013 tRNA(Lys) [cytoplasm] + 0.006 tRNA(Leu) [cytoplasm] + 0.001 tRNA(Met) [cytoplasm] + 0.001 tRNA(Asn) [cytoplasm] + 0.003 tRNA(Pro) [cytoplasm] + 0.001 tRNA(Gln) [cytoplasm] + 0.006 tRNA(Arg) [cytoplasm] + 0.006 tRNA(Ser) [cytoplasm] + 0.003 tRNA(Thr) [cytoplasm] + 0.009 tRNA(Val) [cytoplasm] + 0.003 tRNA(Tyr) [cytoplasm] + 0.07 capacity pm_translation [cytoplasm] + 0.14 ADP [cytoplasm] + 0.0035 capacity pm_folding [cytoplasm] + 0.0035 capacity pm_tom_translocation [cytoplasm] + 0.07 ADP [mitochondrion] + 0.07 phosphate [mitochondrion] + 0.07 H+ [mitochondrion] + 0.0035 capacity pm_tim23_translocation [cytoplasm] + macromolecule YML009C (P36533) [mitochondrion] | several | - | - | -